Pathway: Sulfur cycle - Aliarcobacter thereius
KEGG pathway athr01320
Organism: Aliarcobacter thereius (Prokaryotes > Bacteria > Campylobacterota > Aliarcobacter)
Genes are placed on KEGG's reference pathway by orthology. The organism may not use every step.
Class: Pathway map

Sulfur is one of the six most common chemical elements CHNOPS that constitute living organisms. This map shows a biogeochemical cycle of sulfur compounds and how different microorganisms are responsible for chemical transformations under different environments including atmospheric, hydrospheric and lithospheric environments. Details of chemical reactions and responsible enzymes are shown in map00920 for Sulfur metabolism. Here chemical transformations are represented by KEGG modules, including sulfur reduction from elemental sulfur to hydrogen sulfide by sulfur-reducing bacteria and archaea, sulfide oxidation from hydrogen sulfide to elemental sulfur by sulfur-oxidizing phototrophs, sulfur oxidataion from thiosulfate to sulfate by sulfur-oxidizing chemotrophs, dissimilatory sulfate reduction by sulfate-reducing bacteria and archaea, and assimilatory sulfate reduction by both prokaryotes and eukaryotes excluding animals.

## Assimilatory sulfate reduction, sulfate => H2S (module M00176, partly present)
1. Sulfate => Adenylyl sulfate. ATP + Sulfate <=> Diphosphate + Adenylyl sulfate (R00529, EC 2.7.7.4). Catalysed by sulfate adenylyltransferase subunit 1: cysN (ATH_1941); sulfate adenylyltransferase subunit 2: cysD (ATH_1940).
2. Adenylyl sulfate => 3'-Phosphoadenylyl sulfate. Reaction R00509. No gene is listed for this step.
3. 3'-Phosphoadenylyl sulfate => Sulfite. Thioredoxin + 3'-Phosphoadenylyl sulfate <=> Thioredoxin disulfide + Sulfite + Adenosine 3',5'-bisphosphate (R02021, EC 1.8.4.8). Catalysed by phosphoadenosine phosphosulfate reductase: cysH (ATH_1939).
4. Sulfite => Hydrogen sulfide. Hydrogen sulfide + 6 Oxidized ferredoxin + 3 H2O <=> Sulfite + 6 Reduced ferredoxin + 6 H+ (R00859, EC 1.8.7.1). Catalysed by sulfite reductase (ferredoxin): nirA (ATH_0307).

## Further reactions
Thiosulfate => Tetrathionate. 2 Thiosulfate + 2 Ferricytochrome c <=> Tetrathionate + 2 Ferrocytochrome c (R00029, EC 1.8.2.2). Catalysed by thiosulfate dehydrogenase: ATH_1304.
Thiosulfate => Sulfate. Thiosulfate + 5 H2O + 8 Ferricytochrome c <=> 2 Sulfate + 8 Ferrocytochrome c + 10 H+ (R10151). Catalysed by L-cysteine S-thiosulfotransferase: soxA (ATH_1567); L-cysteine S-thiosulfotransferase: soxX (ATH_1570); S-sulfosulfanyl-L-cysteine sulfohydrolase: soxB (ATH_1565); sulfane dehydrogenase subunit SoxC: soxC (ATH_1572); sulfur-oxidizing protein SoxY: soxY (ATH_1569); sulfur-oxidizing protein SoxZ: soxZ (ATH_1568); S-disulfanyl-L-cysteine oxidoreductase SoxD: soxD (ATH_1571).
Hydrogen sulfide => Sulfur. Hydrogen sulfide + 2 Ferricytochrome c <=> Sulfur + 2 Ferrocytochrome c + 2 H+ (R09499, EC 1.8.2.3). Catalysed by sulfide dehydrogenase [flavocytochrome c] flavoprotein chain: ATH_0840; cytochrome subunit of sulfide dehydrogenase: ATH_0841.
Hydrogen sulfide => L-Cysteine. O-Acetyl-L-serine + Hydrogen sulfide <=> L-Cysteine + Acetate (R00897, EC 2.5.1.47). Catalysed by cysteine synthase: cysK (ATH_1937).

## Modules complete in this genome
Cysteine biosynthesis, serine => cysteine (M00021)
Sulfur oxidation, SOX system, thiosulfate => sulfate (M00595)
Sulfide oxidation, sulfide => sulfur (M00985)
